One subsystem of AGORA2 Enterococcus faecium HF50204, a genome-scale metabolic model of Enterococcus faecium HF50204, version 2.01: 6 reactions and 8 genes.

reaction | equation | compartment | EC | gene rule | PMID
Alanine Racemase | L-alanine ⇌ D-alanine | cytosol | 5.1.1.1 | 1157484.3.449.peg | -
D-alanine--D-alanine ligase (EC 6.3.2.4) | 2 D-alanine + ATP → ADP + D-Alanyl-D-alanine + proton + hydrogenphosphate | cytosol | 6.3.2.4 | - | -
Argininosuccinate Lyase | N(omega)-(L-Arginino)succinate ⇌ L-arginine + Fumarate | cytosol | 4.3.2.1 | 1157484.3.1909_25.peg | -
Asparagine Synthase (Glutamine-Hydrolysing) | L-aspartate + ATP + L-glutamine + Water → AMP + L-asparagine + L-glutamate + proton + Diphosphate | cytosol | 6.3.5.4 | 1157484.3.1382_11.peg | -
L-Asparagine Amidohydrolase / Cyanoamino Acid Metabolism / Nitrogen Metabolism Ec:3.5.1.1 Ec:3.5.1.38 | L-asparagine + Water → L-aspartate + Ammonium | cytosol | 3.5.1.38 | 1157484.3.2074_15.peg | -
Aspartate Transaminase | 2-Oxoglutarate + L-aspartate ⇌ L-glutamate + Oxaloacetate | cytosol | 2.6.1.1 | 1157484.3.1113.peg or 1157484.3.2138.peg or 1157484.3.781.peg or 1157484.3.968.peg | -

Genes: 1157484.3.449.peg, 1157484.3.1909_25.peg, 1157484.3.1382_11.peg, 1157484.3.1113.peg, 1157484.3.2138.peg, 1157484.3.781.peg, 1157484.3.968.peg, 1157484.3.2074_15.peg

Subsystem: Alanine and aspartate metabolism